One subsystem of AGORA2 Streptococcus mutans NLML5, a genome-scale metabolic model of Streptococcus mutans NLML5, version 2.01: 6 reactions and 6 genes.

1. ATP:1D-Myo-Inositol-1, 3, 4, 6-Tetrakisphosphate 5-Phosphotransferase, EC 2.7.1.140
   ATP + myo-inositol 1,3,4,6-tetrakisphosphate(8-) -> ADP + H+ + myo-inositol 1,3,4,5,6-pentakisphosphate(10-)  (cytosol)
   Genes: SMU70_RS07390 or WP_002262465.1 or SMU70_RS08880

2. myo-Inositol-hexakisphosphate 6-phosphohydrolase
   H2O + myo-inositol hexakisphosphate(12-) <-> myo-inositol 1,3,4,5,6-pentakisphosphate(10-) + phosphate  (cytosol)
   Genes: SMU70_RS02365

3. Myo-Inositol 1-Phosphatase, EC 3.1.3.25
   H2O + 1D-myo-inositol 1-phosphate(2-) -> myo-inositol + phosphate  (cytosol)
   Genes: SMU70_RS01560

4. Myo-Inositol 3-Phosphatase, EC 3.1.3.25
   H2O + 1D-myo-inositol 3-phosphate(2-) -> myo-inositol + phosphate  (cytosol)
   Genes: SMU70_RS01560

5. Myo-Inositol 4-Phosphatase, EC 3.1.3.25
   H2O + 1D-myo-inositol 4-phosphate(2-) -> myo-inositol + phosphate  (cytosol)
   Genes: SMU70_RS01560

6. ATP:1-phosphatidyl-1D-myo-inositol-4-phosphate 5-phosphotransferase
   ATP + 1-phosphatidyl-1D-myo-inositol 4-phosphate(3-) <-> ADP + H+ + phosphatidylinositol 4,5-bisphosphate  (cytosol)
   Genes: WP_002261939.1

Genes: SMU70_RS07390, WP_002262465.1, SMU70_RS08880, SMU70_RS01560, SMU70_RS02365, WP_002261939.1

Subsystem: Inositol phosphate metabolism